One subsystem of Lactobacillus salivarius strain CCuG38008 (Tjmoutinho/Lactobacillus), a genome-scale metabolic model of Ligilactobacillus salivarius: 39 reactions and 34 genes.
The model file names no subsystems; reactions are grouped by the subsystem or pathway that their identifiers have in BiGG, VMH, KEGG or MetaCyc, so a group may be only a fragment of its pathway.

1. ATP:CMP phosphotransferase, EC 2.7.4.14, 2.7.4.25
   ATP + CMP + H+ <-> ADP + CDP  (cytosol)
   Genes: 1624__SBML_DOTASBML_DOT__peg_._651

2. 2'-Deoxycytidine diphosphate:oxidized-thioredoxin 2'-oxidoreductase, EC 1.17.4.1
   CDP + trdrd -> H2O + dCDP + trdox  (cytosol)
   Genes: 1624__SBML_DOTASBML_DOT__peg_._963 and 1624__SBML_DOTASBML_DOT__peg_._964 and 1624__SBML_DOTASBML_DOT__peg_._965

3. ATP:dCDP phosphotransferase, EC 2.7.4.6
   ATP + dCDP <-> ADP + dCTP  (cytosol)
   Genes: 1624__SBML_DOTASBML_DOT__peg_._1762

4. ATP:dCMP phosphotransferase, EC 2.7.4.14, 2.7.4.25
   ATP + H+ + dCMP <-> ADP + dCDP  (cytosol)
   Genes: 1624__SBML_DOTASBML_DOT__peg_._651

5. NADPH:oxidized-thioredoxin oxidoreductase, EC 1.6.4.5, 1.8.1.9
   NADPH + H+ + trdox <-> NADP + trdrd  (cytosol)
   Genes: 1624__SBML_DOTASBML_DOT__peg_._1463 or 1624__SBML_DOTASBML_DOT__peg_._191

6. 2'-Deoxyuridine 5'-triphosphate:oxydized-thioredoxin 2'-oxidoreductase, EC 1.17.4.2
   CTP + trdrd -> H2O + dCTP + trdox  (cytosol)
   Genes: 1624__SBML_DOTASBML_DOT__peg_._1064

7. 2'-Deoxyuridine 5'-triphosphate:oxydized-thioredoxin 2'-oxidoreductase, EC 1.17.4.2
   UTP + trdrd -> H2O + dUTP + trdox  (cytosol)
   Genes: 1624__SBML_DOTASBML_DOT__peg_._1064

8. ATP:dUDP phosphotransferase, EC 2.7.4.6
   ATP + dUDP <-> ADP + dUTP  (cytosol)
   Genes: 1624__SBML_DOTASBML_DOT__peg_._1762

9. dUTP nucleotidohydrolase, EC 3.6.1.19, 3.6.1.23
   H2O + dUTP -> PPi + 2 H+ + dUMP  (cytosol)
   Genes: 1624__SBML_DOTASBML_DOT__peg_._982

10. ATP:deoxyuridine 5'-phosphotransferase, EC 2.7.1.21
   ATP + Deoxyuridine <-> ADP + H+ + dUMP  (cytosol)
   Genes: 1624__SBML_DOTASBML_DOT__peg_._337

11. ATP:dUMP phosphotransferase, EC 2.7.4.4, 2.7.4.9
   ATP + H+ + dUMP <-> ADP + dUDP  (cytosol)
   Genes: 1624__SBML_DOTASBML_DOT__peg_._358

12. 5,10-Methylenetetrahydrofolate:dUMP C-methyltransferase, EC 2.1.1.45
   5-10-Methylenetetrahydrofolate + dUMP -> dTMP + Dihydrofolate  (cytosol)
   Genes: 1624__SBML_DOTASBML_DOT__peg_._458

13. ATP:thymidine 5'-phosphotransferase, EC 2.7.1.21
   ATP + Thymidine <-> ADP + H+ + dTMP  (cytosol)
   Genes: 1624__SBML_DOTASBML_DOT__peg_._337

14. ATP:dTMP phosphotransferase, EC 2.7.4.12, 2.7.4.13, 2.7.4.9
   ATP + H+ + dTMP <-> ADP + dTDP  (cytosol)
   Genes: 1624__SBML_DOTASBML_DOT__peg_._955

15. ATP:dTDP phosphotransferase, EC 2.7.4.6
   ATP + dTDP <-> ADP + TTP  (cytosol)
   Genes: 1624__SBML_DOTASBML_DOT__peg_._1762

16. 2'-Deoxyuridine 5'-diphosphate:oxidized-thioredoxin 2'-oxidoreductase, EC 1.17.4.1
   UDP + trdrd -> H2O + dUDP + trdox  (cytosol)
   Genes: 1624__SBML_DOTASBML_DOT__peg_._963 and 1624__SBML_DOTASBML_DOT__peg_._964 and 1624__SBML_DOTASBML_DOT__peg_._965

17. ATP:CDP phosphotransferase, EC 2.7.4.6
   ATP + CDP <-> ADP + CTP  (cytosol)
   Genes: 1624__SBML_DOTASBML_DOT__peg_._1762

18. UTP:ammonia ligase(ADP-forming), EC 6.3.4.2
   ATP + NH3 + UTP <-> ADP + Phosphate + CTP + 2 H+  (cytosol)
   Genes: 1624__SBML_DOTASBML_DOT__peg_._100 or 1624__SBML_DOTASBML_DOT__peg_._69

19. dCMP aminohydrolase, EC 3.5.4.12
   H2O + H+ + dCMP -> NH3 + dUMP  (cytosol)
   Genes: 1624__SBML_DOTASBML_DOT__peg_._429

20. Orotidine-5'-phosphate:diphosphate phospho-alpha-D-ribosyl-transferase, EC 2.4.2.10
   PRPP + Orotate -> PPi + H+ + Orotidylic acid  (cytosol)
   Genes: 1624__SBML_DOTASBML_DOT__peg_._581 or 1624__SBML_DOTASBML_DOT__peg_._416

21. orotidine-5'-phosphate carboxy-lyase (UMP-forming), EC 4.1.1.23
   H+ + Orotidylic acid -> CO2 + UMP  (cytosol)
   Genes: 1624__SBML_DOTASBML_DOT__peg_._580

22. GTP:uridine 5'-phosphotransferase, EC 2.7.1.48
   GTP + Uridine <-> GDP + H+ + UMP  (cytosol)
   Genes: 1624__SBML_DOTASBML_DOT__peg_._564

23. ATP:UMP phosphotransferase, EC 2.7.4.14, 2.7.4.22, 2.7.4.4
   ATP + H+ + UMP <-> ADP + UDP  (cytosol)
   Genes: 1624__SBML_DOTASBML_DOT__peg_._1153 or 1624__SBML_DOTASBML_DOT__peg_._358

24. ATP:uridine 5'-phosphotransferase, EC 2.7.1.48
   ATP + Uridine <-> ADP + H+ + UMP  (cytosol)
   Genes: 1624__SBML_DOTASBML_DOT__peg_._564

25. ITP:uridine 5'-phosphotransferase, EC 2.7.1.48
   ITP + Uridine <-> H+ + IDP + UMP  (cytosol)
   Genes: 1624__SBML_DOTASBML_DOT__peg_._564

26. ITP:cytidine 5'-phosphotransferase, EC 2.7.1.48
   ITP + Cytidine <-> CMP + H+ + IDP  (cytosol)
   Genes: 1624__SBML_DOTASBML_DOT__peg_._651

27. (S)-Dihydroorotate amidohydrolase, EC 3.5.2.3
   H2O + S-Dihydroorotate <-> H+ + N-Carbamoyl-L-aspartate  (cytosol)
   Genes: 1624__SBML_DOTASBML_DOT__peg_._17

28. GTP:cytidine 5'-phosphotransferase, EC 2.7.1.-, 2.7.1.48
   GTP + Cytidine <-> GDP + CMP + H+  (cytosol)
   Genes: 1624__SBML_DOTASBML_DOT__peg_._564

29. hydrogen-carbonate:L-glutamine amido-ligase (ADP-forming, carbamate-phosphorylating), EC 6.3.5.5
   H2O + 2 ATP + L-Glutamine + H2CO3 -> 2 ADP + Phosphate + L-Glutamate + 2 H+ + Carbamoylphosphate  (cytosol)
   Genes: (1624__SBML_DOTASBML_DOT__peg_._18 or 1624__SBML_DOTASBML_DOT__peg_._578) and (1624__SBML_DOTASBML_DOT__peg_._19 or 1624__SBML_DOTASBML_DOT__peg_._579)

30. Carbamoyl-phosphate:L-aspartate carbamoyltransferase, EC 2.1.3.2
   L-Aspartate + Carbamoylphosphate -> Phosphate + H+ + N-Carbamoyl-L-aspartate  (cytosol)
   Genes: 1624__SBML_DOTASBML_DOT__peg_._16

31. ATP:cytidine 5'-phosphotransferase, EC 2.7.1.-, 2.7.1.213, 2.7.1.48
   ATP + Cytidine <-> ADP + CMP + H+  (cytosol)
   Genes: 1624__SBML_DOTASBML_DOT__peg_._564

32. Deoxycytidine aminohydrolase, EC 3.5.4.14, 3.5.4.5
   H2O + H+ + Deoxycytidine -> NH3 + Deoxyuridine  (cytosol)
   Genes: 1624__SBML_DOTASBML_DOT__peg_._283

33. Cytidine aminohydrolase, EC 3.5.4.5
   H2O + H+ + Cytidine -> NH3 + Uridine  (cytosol)
   Genes: 1624__SBML_DOTASBML_DOT__peg_._283

34. Uridine:phosphate alpha-D-ribosyltransferase, EC 2.4.2.2, 2.4.2.3
   Phosphate + Uridine <-> Uracil + Ribose 1-phosphate  (cytosol)
   Genes: 1624__SBML_DOTASBML_DOT__peg_._82

35. uracil hydro-lyase (adding D-ribose 5-phosphate;pseudouridine-5'-phosphate-forming), EC 3.2.-.-, 4.2.1.70
   Uracil + ribose-5-phosphate -> H2O + Pseudouridine 5'-phosphate  (cytosol)
   Genes: 1624__SBML_DOTASBML_DOT__peg_._197 and 1624__SBML_DOTASBML_DOT__peg_._575 and 1624__SBML_DOTASBML_DOT__peg_._690

36. UMP:diphosphate phospho-alpha-D-ribosyltransferase, EC 2.4.2.9
   Uracil + PRPP -> PPi + H+ + UMP  (cytosol)
   Genes: 1624__SBML_DOTASBML_DOT__peg_._341 and 1624__SBML_DOTASBML_DOT__peg_._576

37. ATP:UDP phosphotransferase, EC 2.7.4.6
   ATP + UDP <-> ADP + UTP  (cytosol)
   Genes: 1624__SBML_DOTASBML_DOT__peg_._1762

38. UTP:L-glutamine amido-ligase (ADP-forming), EC 6.3.4.2
   H2O + ATP + L-Glutamine + UTP -> ADP + Phosphate + L-Glutamate + CTP + 2 H+  (cytosol)
   Genes: 1624__SBML_DOTASBML_DOT__peg_._100 or 1624__SBML_DOTASBML_DOT__peg_._69

39. UTP:cytidine 5'-phosphotransferase, EC 2.7.1.48
   UTP + Cytidine <-> UDP + CMP + H+  (cytosol)
   Genes: 1624__SBML_DOTASBML_DOT__peg_._564

Subsystem: Pyrimidine metabolism